Sulfur cycle - Capilliphycus salinus
KEGG pathway csau01320
Organism: Capilliphycus salinus (Prokaryotes > Bacteria > Cyanobacteriota > Capilliphycus)
Genes are placed on KEGG's reference pathway by orthology. The organism may not use every step.
Only part of this genome's gene assignments is listed here.
Class: Pathway map

Sulfur is one of the six most common chemical elements CHNOPS that constitute living organisms. This map shows a biogeochemical cycle of sulfur compounds and how different microorganisms are responsible for chemical transformations under different environments including atmospheric, hydrospheric and lithospheric environments. Details of chemical reactions and responsible enzymes are shown in map00920 for Sulfur metabolism. Here chemical transformations are represented by KEGG modules, including sulfur reduction from elemental sulfur to hydrogen sulfide by sulfur-reducing bacteria and archaea, sulfide oxidation from hydrogen sulfide to elemental sulfur by sulfur-oxidizing phototrophs, sulfur oxidataion from thiosulfate to sulfate by sulfur-oxidizing chemotrophs, dissimilatory sulfate reduction by sulfate-reducing bacteria and archaea, and assimilatory sulfate reduction by both prokaryotes and eukaryotes excluding animals.

Assimilatory sulfate reduction, sulfate => H2S (module M00176, complete in this genome)
Step 1: Sulfate => Adenylyl sulfate. ATP + Sulfate <=> Diphosphate + Adenylyl sulfate (R00529, EC 2.7.7.4). Catalysed by sulfate adenylyltransferase: sat (ACL6C3_05595).
Step 2: Adenylyl sulfate => 3'-Phosphoadenylyl sulfate. ATP + Adenylyl sulfate <=> ADP + 3'-Phosphoadenylyl sulfate (R00509, EC 2.7.1.25). Catalysed by adenylylsulfate kinase: cysC (ACL6C3_29660).
Step 3: 3'-Phosphoadenylyl sulfate => Sulfite. Thioredoxin + 3'-Phosphoadenylyl sulfate <=> Thioredoxin disulfide + Sulfite + Adenosine 3',5'-bisphosphate (R02021, EC 1.8.4.8). Catalysed by phosphoadenosine phosphosulfate reductase: cysH (ACL6C3_27580).
Step 4: Sulfite => Hydrogen sulfide. Hydrogen sulfide + 6 Oxidized ferredoxin + 3 H2O <=> Sulfite + 6 Reduced ferredoxin + 6 H+ (R00859, EC 1.8.7.1). Catalysed by sulfite reductase (ferredoxin): sir (ACL6C3_02220).

Further reactions
Hydrogen sulfide => L-Cysteine. O-Acetyl-L-serine + Hydrogen sulfide <=> L-Cysteine + Acetate (R00897, EC 2.5.1.47). Catalysed by cysteine synthase: cysK (ACL6C3_25365).

Modules complete in this genome
Cysteine biosynthesis, serine => cysteine (M00021)
Assimilatory sulfate reduction, sulfate => H2S (M00176)
